4-aminobutanoate degradation III in an organism or community that the file does not name
Subsystem of GCA_010120595.1 (dienerlab/2026_strain_course), a genome-scale metabolic model of an organism or community that the file does not name. It holds 4 reactions and 1 gene.

1. Succinate-semialdehyde:NAD+ oxidoreductase, EC 1.2.1.16
   H2O + NAD + 4-Oxobutanoate => 2 H+ + NADH + Succinate  (cytosol)
   Genes: CP038020_1_1807

2. Succinate-semialdehyde:NADP+ oxidoreductase, EC 1.2.1.16
   H2O + NADP + 4-Oxobutanoate => 2 H+ + NADPH + Succinate  (cytosol)
   Genes: CP038020_1_1807

3. 4-hydroxybutanoate:NADP+ oxidoreductase, EC 1.2.1.16
   H+ + NADPH + 4-Oxobutanoate => NADP + 4-Hydroxybutanoate  (cytosol)
   Genes: CP038020_1_1807

4. 4-Hydroxybutanoate:NAD+ oxidoreductase, EC 1.2.1.16
   H+ + NADH + 4-Oxobutanoate <=> NAD + 4-Hydroxybutanoate  (cytosol)
   Genes: CP038020_1_1807